One subsystem of AGORA2 Escherichia coli KTE48, a genome-scale metabolic model of Escherichia coli KTE48, version 2.01: 14 reactions and 18 genes.

1. 3,4-Dihydroxy-2-butanone-4-phosphate synthase, EC 4.1.99.12
   D-ribulose 5-phosphate(2-) → 3,4-dihydroxy-2-butanone 4-phosphate + Formate + proton  (cytosol)
   Genes: 1182655.3.4089_6.peg
   MetaNetX MNXR26412

2. riboflavin synthase, EC 2.5.1.9
   4-(1-D-Ribitylamino)-5-aminouracil + 3,4-dihydroxy-2-butanone 4-phosphate → 6,7-Dimethyl-8-(1-D-ribityl)lumazine + 2 Water + hydrogenphosphate  (cytosol)
   Genes: 1182655.3.1283_8.peg
   MetaNetX MNXR82301

3. riboflavin synthase, EC 2.5.1.9
   2 6,7-Dimethyl-8-(1-D-ribityl)lumazine → 4-(1-D-Ribitylamino)-5-aminouracil + Riboflavin  (cytosol)
   Genes: 1182655.3.2639_10.peg
   MetaNetX MNXR84099

4. Riboflavin Kinase, EC 2.7.1.26
   ATP + Riboflavin → ADP + FMN + proton  (cytosol)
   Genes: 1182655.3.876_19_17.peg
   KEGG R00549; MetaNetX MNXR103429

5. FMN Adenylyltransferase, EC 2.7.7.2
   ATP + FMN + proton → Flavin adenine dinucleotide oxidized + Diphosphate  (cytosol)
   Genes: 1182655.3.876_19_17.peg
   Rhea 17240; KEGG R00161; MetaNetX MNXR95501

6. FMN reductase, EC 1.5.1.29
   FMN + proton + Nicotinamide adenine dinucleotide - reduced → Reduced FMN + Nicotinamide adenine dinucleotide  (cytosol)
   Genes: A1S5_RS14370 or WP_001028096.1
   MetaNetX MNXR69003

7. diaminohydroxyphosphoribosylaminopryrimidine deaminase (25drapp), EC 3.5.4.26
   2,5-Diamino-6-(ribosylamino)-4-(3H)-pyrimidinone 5-phosphate + Water + proton → 5-Amino-6-(5-phosphoribosylamino)uracil + Ammonium  (cytosol)
   Genes: 1182655.3.1282_2_5.peg

8. 5-amino-6-(5-phosphoribosylamino)uracil reductase, EC 1.1.1.193
   5-Amino-6-(5-phosphoribosylamino)uracil + proton + Nicotinamide adenine dinucleotide phosphate - reduced → 5-Amino-6-(5-phosphoribitylamino)uracil + Nicotinamide adenine dinucleotide phosphate  (cytosol)
   Genes: 1182655.3.1282_2_5.peg
   MetaNetX MNXR745

9. pyrimidine phosphatase, EC 3.1.3.-
   5-Amino-6-(5-phosphoribitylamino)uracil + Water → 4-(1-D-Ribitylamino)-5-aminouracil + hydrogenphosphate  (cytosol)
   Genes: WP_001307855.1
   MetaNetX MNXR4352

10. Ferroxidase, EC 1.16.3.1
   4 Fe2+ + 4 proton + O2 → 4 Fe3+ + 2 Water  (cytosol)
   Genes: A1S5_RS15000
   MetaNetX MNXR2250

11. GTP cyclohydrolase II, EC 3.5.4.25
   GTP + 3 Water → 2,5-Diamino-6-hydroxy-4-(5-phosphoribosylamino)-pyrimidine + Formate + 2 proton + Diphosphate  (cytosol)
   Genes: 1182655.3.2243.peg
   MetaNetX MNXR2835

12. diaminohydroxyphosphoribosylaminopyrimidine deaminase, EC 3.5.4.26
   2,5-Diamino-6-hydroxy-4-(5-phosphoribosylamino)-pyrimidine + Water + proton → 5-Amino-6-(5-phosphoribosylamino)uracil + Ammonium  (cytosol)
   Genes: (A1S5_RS17125 and A1S5_RS17125) or (A1S5_RS04675 or WP_001295158.1)
   MetaNetX MNXR82287

13. GTP diphosphokinase, EC 2.7.6.5
   ATP + GTP → AMP + Guanosine 3-diphosphate 5-triphosphate + proton  (cytosol)
   Genes: A1S5_RS05190 or A1S5_RS00750 or WP_000226815.1
   MetaNetX MNXR69192

14. 5-Nucleotidase (dTMP), EC 3.1.3.35, 3.1.3.5, 3.1.3.89
   Water + NMN → hydrogenphosphate + N-Ribosylnicotinamide  (cytosol)
   Genes: A1S5_RS16785 or A1S5_RS20755
   MetaNetX MNXR15016

Genes: 1182655.3.1282_2_5.peg, 1182655.3.4089_6.peg, A1S5_RS17125, A1S5_RS04675, WP_001295158.1, A1S5_RS15000, 1182655.3.876_19_17.peg, A1S5_RS14370, WP_001028096.1, 1182655.3.2243.peg, A1S5_RS05190, A1S5_RS00750, WP_000226815.1, A1S5_RS16785, A1S5_RS20755, WP_001307855.1, 1182655.3.1283_8.peg, 1182655.3.2639_10.peg

Subsystem: Vitamin B2 metabolism